Pathway: Streptomycin biosynthesis - Sphingopyxis sp. PAMC25046
KEGG pathway sphx00521
Organism: Sphingopyxis sp. PAMC25046 (Prokaryotes > Bacteria > Alphaproteobacteria > Sphingopyxis)
The steps and any description are KEGG's general ones. This genome's genes are matched to them by orthology.
Only part of this genome's gene assignments is listed here.
Class: Metabolism > Biosynthesis of other secondary metabolites

[Reactions]
  1D-myo-Inositol 3-phosphate => myo-Inositol. 1D-myo-Inositol 3-phosphate + H2O <=> myo-Inositol + Orthophosphate (R01187, EC 3.1.3.25). Catalysed by myo-inositol-1(or 4)-monophosphatase: E5675_03420, E5675_12005.
  D-Glucose => D-Glucose 6-phosphate. ATP + D-Glucose <=> ADP + D-Glucose 6-phosphate (R00299, EC 2.7.1.2). Catalysed by glucokinase: E5675_10580.
